D-Alanine metabolism in Campylobacter jejuni
Subsystem of 2572075.3 (emmamglass/Bacterial_Pathogens_GENRE_Database), a genome-scale metabolic model of Campylobacter jejuni. It holds 3 reactions and 4 genes.
The model file names no subsystems; reactions are grouped by the subsystem or pathway that their identifiers have in BiGG, VMH, KEGG or MetaCyc, so a group may be only a fragment of its pathway.
Gene identifiers with a prefix, such as cjer:H730_05405, appear to be sequence matches in KEGG and can belong to other species.

1. ALAR (rxn38030_c), EC 5.1.1.1
   L-Alanine ⇌ D-Alanine  (cytosol)
   Genes: cjer:H730_05405

2. D-Alanine:poly(ribitol phosphate) ligase (AMP-forming) (rxn06227_c), EC 6.1.1.13
   D-Alanine + (Ribitol phosphate)n + ATP ⇌ O-D-Alanyl-poly(ribitol phosphate) + PPi + AMP + H+  (cytosol)
   Genes: cjb:BN148_1307 or cff:CFF8240_1464

3. ALAALAr (rxn38070_c), EC 6.3.2.4
   ATP + 2 D-Alanine → Ala-Ala + ADP + Phosphate + H+  (cytosol)
   Genes: cje:Cj0798c

Genes: cjb:BN148_1307, cff:CFF8240_1464, cje:Cj0798c, cjer:H730_05405